One subsystem of M_xanthus_model_V5_5 (BondonMickael/M_xanthus-E_coli-Predation), a genome-scale metabolic model of an organism or community that the file does not name: 3 reactions and 5 genes.
The model file names no subsystems; reactions are grouped by the subsystem or pathway that their identifiers have in BiGG, VMH, KEGG or MetaCyc, so a group may be only a fragment of its pathway.

1. Sulfate adenyltransferase
   ATP + GTP + H2O + Sulfate => APS + GDP + Phosphate + PPi  (cytosol)
   Genes: MXAN_2336 and MXAN_2337

2. O3-acetyl-L-serine:thiosulfate 2-amino-2-carboxyethyltransferase (reducing, L-cysteine-forming) [c], EC 2.5.1.47, 2.5.1.49
   O-Acetyl-L-serine + trdrd + H2S2O3 => Acetate + L-Cysteine + H+ + Sulfite + trdox  (cytosol)
   Genes: MXAN_1571 and MXAN_0992

3. Adenosine 3',5'-bisphosphate 3'-phosphohydrolase [c], EC 3.1.3.7
   H2O + Adenosine 3-5-bisphosphate => AMP + Phosphate  (cytosol)
   Genes: MXAN_2369

Subsystem: Cysteine Metabolism